One subsystem of AGORA2 Streptococcus pneumoniae 2090008, a genome-scale metabolic model of Streptococcus pneumoniae 2090008, version 2.01: 3 reactions and 4 genes.

reaction | equation | compartment | EC | gene rule | PMID
prephenate dehydrogenase | Nicotinamide adenine dinucleotide + Prephenate -> 3-(4-hydroxyphenyl)pyruvate + Carbon dioxide + Nicotinamide adenine dinucleotide - reduced | cytosol | 1.3.1.12 | 914148.3.1387_15.peg | -
Tyrosine Transaminase | 2-Oxoglutarate + L-tyrosine <-> 3-(4-hydroxyphenyl)pyruvate + L-glutamate | cytosol | 2.6.1.1, 2.6.1.5, 2.6.1.57, 2.6.1.9 | 914148.3.1559_21.peg or 914148.3.22_18.peg | -
PrephenateNADP+ oxidoreductase(decarboxylating) | Nicotinamide adenine dinucleotide phosphate + Prephenate -> 3-(4-hydroxyphenyl)pyruvate + Carbon dioxide + Nicotinamide adenine dinucleotide phosphate - reduced | cytosol | 1.3.1.13 | AMCSP20_RS10060 | -

Genes: 914148.3.1387_15.peg, AMCSP20_RS10060, 914148.3.1559_21.peg, 914148.3.22_18.peg

Subsystem: Tyrosine metabolism